One subsystem of EMBL GEMs Yokenella regensburgei ATCC 49455, a genome-scale metabolic model of Yokenella regensburgei ATCC 49455: 4 reactions and 5 genes.
The model file names no subsystems; reactions are grouped by the subsystem or pathway that their identifiers have in BiGG, VMH, KEGG or MetaCyc, so a group may be only a fragment of its pathway.

- ATP + 7 CoA + 6 FAD + 6 H2O + 6 NAD+ + Tetradecanoate (n-C14:0) => 7 Acetyl-CoA + AMP + 6 FADH2 + 6 H+ + 6 NADH + Diphosphate in the cytosol. Fatty acid oxidation (tetradecanoate), encoded by fadB and fadA and WP_038254099.1 and WP_038257924.1.
- ATP + 8 CoA + 7 FAD + 7 H2O + Hexadecanoate (n-C16:0) + 7 NAD+ => 8 Acetyl-CoA + AMP + 7 FADH2 + 7 H+ + 7 NADH + Diphosphate in the cytosol. Fatty acid oxidation (n-C16:0), encoded by fadB and fadA and WP_038254099.1 and WP_038257924.1.
- ATP + 9 CoA + 8 FAD + 8 H2O + 8 NAD+ + Octadecanoate (n-C18:0) => 9 Acetyl-CoA + AMP + 8 FADH2 + 8 H+ + 8 NADH + Diphosphate in the cytosol. Fatty acid oxidation (octadecanoate), encoded by fadB and fadA and WP_038254099.1 and WP_038257924.1.
- H+ + Malonyl-CoA => Acetyl-CoA + CO2 in the cytosol. Malonyl-CoA Decarboxylase cytoplasmic (EC 4.1.1.9), encoded by WP_038257993.1.

Subsystem: Fatty Acid Metabolism